Model Exported from COBRA Toolbox (hongzhonglu/yeast_GEM_multi_omics_analysis): Transport [c, ce]
Organism: Saccharomyces cerevisiae S288C
29 reactions and 3 genes.

1. (1->3)-beta-D-glucan transport (r_1543)
   (1->3)-beta-D-glucan (s_0001) <-> (1->3)-beta-D-glucan (s_0002)  (cytoplasm)

2. ATP transport, cytoplasm-cell envelope (r_3601)
   ATP (s_0434) <-> ATP (s_2856)  (cytoplasm)

3. ADP transport, cytoplasm-cell envelope (r_3602)
   ADP (s_0394) <-> ADP (s_3324)  (cytoplasm)

4. H+ transport, cytoplasm-cell envelope (r_3603)
   H+ (s_0794) <-> H+ (s_0793)  (cytoplasm)

5. phosphate transport, cytoplasm-cell envelope (r_3605)
   phosphate (s_1322) <-> phosphate (s_3536)  (cytoplasm)
   Genes: PHO87 or PHO90 or PHO84

6. palmitate transport, cell envelope-cytoplasm (r_3608)
   palmitate (s_3463) <-> palmitate (s_1286)  (cytoplasm)

7. palmitoleate transport, cell envelope-cytoplasm (r_3609)
   palmitoleate (s_3451) <-> palmitoleate (s_1293)  (cytoplasm)

8. stearate transport, cell envelope-cytoplasm (r_3610)
   stearate (s_3464) <-> stearate (s_1449)  (cytoplasm)

9. oleate transport, cell envelope-cytoplasm (r_3611)
   oleate (s_3459) <-> oleate (s_1260)  (cytoplasm)

10. icosanoyl-CoA transport, cell envelope-cytoplasm (r_3612)
   icosanoyl-CoA (s_2861) <-> icosanoyl-CoA (s_2878)  (cytoplasm)

11. docosanoyl-CoA transport, cell envelope-cytoplasm (r_3613)
   docosanoyl-CoA (s_2863) <-> docosanoyl-CoA (s_2880)  (cytoplasm)

12. tetracosanoyl-CoA transport, cell envelope-cytoplasm (r_3614)
   tetracosanoyl-CoA (s_2865) <-> tetracosanoyl-CoA (s_1479)  (cytoplasm)

13. hexacosanoyl-CoA transport, cell envelope-cytoplasm (r_3615)
   hexacosanoyl-CoA (s_2867) <-> hexacosanoyl-CoA (s_0816)  (cytoplasm)

14. 1-phosphatidyl-1D-myo-inositol 4,5-bisphosphate (1-16:0, 2-16:1) transport, cell envelope-cytoplasm (r_3616)
   1-phosphatidyl-1D-myo-inositol 4,5-bisphosphate (1-16:0, 2-16:1) (s_3408) <-> 1-phosphatidyl-1D-myo-inositol 4,5-bisphosphate (1-16:0, 2-16:1) (s_3496)  (cytoplasm)

15. 1-phosphatidyl-1D-myo-inositol 4,5-bisphosphate (1-16:1, 2-16:1) transport, cell envelope-cytoplasm (r_3617)
   1-phosphatidyl-1D-myo-inositol 4,5-bisphosphate (1-16:1, 2-16:1) (s_3409) <-> 1-phosphatidyl-1D-myo-inositol 4,5-bisphosphate (1-16:1, 2-16:1) (s_3499)  (cytoplasm)

16. 1-phosphatidyl-1D-myo-inositol 4,5-bisphosphate (1-18:0, 2-16:1) transport, cell envelope-cytoplasm (r_3618)
   1-phosphatidyl-1D-myo-inositol 4,5-bisphosphate (1-18:0, 2-16:1) (s_3410) <-> 1-phosphatidyl-1D-myo-inositol 4,5-bisphosphate (1-18:0, 2-16:1) (s_3501)  (cytoplasm)

17. 1-phosphatidyl-1D-myo-inositol 4,5-bisphosphate (1-18:1, 2-16:1) transport, cell envelope-cytoplasm (r_3619)
   1-phosphatidyl-1D-myo-inositol 4,5-bisphosphate (1-18:1, 2-16:1) (s_3411) <-> 1-phosphatidyl-1D-myo-inositol 4,5-bisphosphate (1-18:1, 2-16:1) (s_3503)  (cytoplasm)

18. 1-phosphatidyl-1D-myo-inositol 4,5-bisphosphate (1-16:0, 2-18:1) transport, cell envelope-cytoplasm (r_3620)
   1-phosphatidyl-1D-myo-inositol 4,5-bisphosphate (1-16:0, 2-18:1) (s_3412) <-> 1-phosphatidyl-1D-myo-inositol 4,5-bisphosphate (1-16:0, 2-18:1) (s_3505)  (cytoplasm)

19. 1-phosphatidyl-1D-myo-inositol 4,5-bisphosphate (1-16:1, 2-18:1) transport, cell envelope-cytoplasm (r_3621)
   1-phosphatidyl-1D-myo-inositol 4,5-bisphosphate (1-16:1, 2-18:1) (s_3413) <-> 1-phosphatidyl-1D-myo-inositol 4,5-bisphosphate (1-16:1, 2-18:1) (s_3507)  (cytoplasm)

20. 1-phosphatidyl-1D-myo-inositol 4,5-bisphosphate (1-18:0, 2-18:1) transport, cell envelope-cytoplasm (r_3622)
   1-phosphatidyl-1D-myo-inositol 4,5-bisphosphate (1-18:0, 2-18:1) (s_3414) <-> 1-phosphatidyl-1D-myo-inositol 4,5-bisphosphate (1-18:0, 2-18:1) (s_3509)  (cytoplasm)

21. 1-phosphatidyl-1D-myo-inositol 4,5-bisphosphate (1-18:1, 2-18:1) transport, cell envelope-cytoplasm (r_3623)
   1-phosphatidyl-1D-myo-inositol 4,5-bisphosphate (1-18:1, 2-18:1) (s_3415) <-> 1-phosphatidyl-1D-myo-inositol 4,5-bisphosphate (1-18:1, 2-18:1) (s_3511)  (cytoplasm)

22. 1-phosphatidyl-1D-myo-inositol 4-phosphate (1-16:0, 2-16:1) transport, cell envelope-cytoplasm (r_3624)
   1-phosphatidyl-1D-myo-inositol 4-phosphate (1-16:0, 2-16:1) (s_3325) <-> 1-phosphatidyl-1D-myo-inositol 4-phosphate (1-16:0, 2-16:1) (s_3576)  (cytoplasm)

23. 1-phosphatidyl-1D-myo-inositol 4-phosphate (1-16:1, 2-16:1) transport, cell envelope-cytoplasm (r_3625)
   1-phosphatidyl-1D-myo-inositol 4-phosphate (1-16:1, 2-16:1) (s_3327) <-> 1-phosphatidyl-1D-myo-inositol 4-phosphate (1-16:1, 2-16:1) (s_3577)  (cytoplasm)

24. 1-phosphatidyl-1D-myo-inositol 4-phosphate (1-18:0, 2-16:1) transport, cell envelope-cytoplasm (r_3626)
   1-phosphatidyl-1D-myo-inositol 4-phosphate (1-18:0, 2-16:1) (s_3329) <-> 1-phosphatidyl-1D-myo-inositol 4-phosphate (1-18:0, 2-16:1) (s_3578)  (cytoplasm)

25. 1-phosphatidyl-1D-myo-inositol 4-phosphate (1-18:1, 2-16:1) transport, cell envelope-cytoplasm (r_3627)
   1-phosphatidyl-1D-myo-inositol 4-phosphate (1-18:1, 2-16:1) (s_3331) <-> 1-phosphatidyl-1D-myo-inositol 4-phosphate (1-18:1, 2-16:1) (s_3579)  (cytoplasm)

26. 1-phosphatidyl-1D-myo-inositol 4-phosphate (1-16:0, 2-18:1) transport, cell envelope-cytoplasm (r_3628)
   1-phosphatidyl-1D-myo-inositol 4-phosphate (1-16:0, 2-18:1) (s_3333) <-> 1-phosphatidyl-1D-myo-inositol 4-phosphate (1-16:0, 2-18:1) (s_3580)  (cytoplasm)

27. 1-phosphatidyl-1D-myo-inositol 4-phosphate (1-16:1, 2-18:1) transport, cell envelope-cytoplasm (r_3629)
   1-phosphatidyl-1D-myo-inositol 4-phosphate (1-16:1, 2-18:1) (s_3335) <-> 1-phosphatidyl-1D-myo-inositol 4-phosphate (1-16:1, 2-18:1) (s_3581)  (cytoplasm)

28. 1-phosphatidyl-1D-myo-inositol 4-phosphate (1-18:0, 2-18:1) transport, cell envelope-cytoplasm (r_3630)
   1-phosphatidyl-1D-myo-inositol 4-phosphate (1-18:0, 2-18:1) (s_3337) <-> 1-phosphatidyl-1D-myo-inositol 4-phosphate (1-18:0, 2-18:1) (s_3582)  (cytoplasm)

29. 1-phosphatidyl-1D-myo-inositol 4-phosphate (1-18:1, 2-18:1) transport, cell envelope-cytoplasm (r_3631)
   1-phosphatidyl-1D-myo-inositol 4-phosphate (1-18:1, 2-18:1) (s_3339) <-> 1-phosphatidyl-1D-myo-inositol 4-phosphate (1-18:1, 2-18:1) (s_3583)  (cytoplasm)

Genes: PHO87, PHO90, PHO84